Pathway: Glycerophospholipid metabolism - Bifidobacterium breve JCM 7017
KEGG pathway bbrj00564
Organism: Bifidobacterium breve JCM 7017 (Prokaryotes > Bacteria > Actinomycetota > Bifidobacterium)
Projected from a reference pathway through KEGG orthologs, so not all of it need apply to this organism.
Class: Metabolism > Lipid metabolism

## Reactions
Phosphatidate => CDP-diacylglycerol. CTP + Phosphatidate <=> Diphosphate + CDP-diacylglycerol (R01799, EC 2.7.7.41). Catalysed by phosphatidate cytidylyltransferase: B7017_1070.
sn-Glycero-3-phosphocholine => sn-Glycerol 3-phosphate + Choline. sn-Glycero-3-phosphocholine + H2O <=> Choline + sn-Glycerol 3-phosphate (R01030, EC 3.1.4.46). Catalysed by glycerophosphoryl diester phosphodiesterase: B7017_0570.
sn-Glycerol 3-phosphate <=> Glycerone phosphate. sn-Glycerol 3-phosphate + NAD+ <=> Glycerone phosphate + NADH + H+ (R00842, EC 1.1.1.94). Catalysed by glycerol-3-phosphate dehydrogenase (NAD(P)+): B7017_0296.
1-Acyl-sn-glycerol 3-phosphate => Phosphatidate. Phosphatidate + CoA <=> 1-Acyl-sn-glycerol 3-phosphate + Acyl-CoA (R02241, EC 2.3.1.51). Catalysed by 1-acyl-sn-glycerol-3-phosphate acyltransferase: B7017_1146.
sn-Glycerol 3-phosphate <=> Glycerone phosphate. sn-Glycerol 3-phosphate + NADP+ <=> Glycerone phosphate + NADPH + H+ (R00844, EC 1.1.1.94). Catalysed by glycerol-3-phosphate dehydrogenase (NAD(P)+): B7017_0296.
sn-Glycero-3-phosphoethanolamine => Ethanolamine + sn-Glycerol 3-phosphate. sn-Glycero-3-phosphoethanolamine + H2O <=> Ethanolamine + sn-Glycerol 3-phosphate (R01470, EC 3.1.4.46). Catalysed by glycerophosphoryl diester phosphodiesterase: B7017_0570.
CDP-diacylglycerol => Phosphatidylglycerophosphate. CDP-diacylglycerol + sn-Glycerol 3-phosphate <=> CMP + Phosphatidylglycerophosphate (R01801, EC 2.7.8.5). Catalysed by CDP-diacylglycerol---glycerol-3-phosphate 3-phosphatidyltransferase: B7017_1156.
CDP-diacylglycerol + Phosphatidylglycerol => Cardiolipin. Phosphatidylglycerol + CDP-diacylglycerol <=> Cardiolipin + CMP (R02030, EC 2.7.8.41). Catalysed by cardiolipin synthase (CMP-forming): B7017_0951.

## Other genes on the map
B7017_0087: Lysophospholipase L2 [K01048; EC 3.1.1.5]
